succinate to cytochrome bo oxidase electron transfer in an organism or community that the file does not name
Subsystem of C_beijerinckii_791 (DriesClose/Validation-PaRMMoSaHN), a genome-scale metabolic model of an organism or community that the file does not name. It holds 6 reactions and 5 genes.

- Fumarate + Menaquinol 8 -> Succinate + Menaquinone 8 in the cytosol. fumarate reductase (EC 1.3.5.4), encoded by HFBJIN_04425 and (HFBJIN_10700 or HFBJIN_10705) and HFBJIN_19330 and HFBJIN_21305.
- Succinate + Ubiquinone-8 -> Fumarate + Ubiquinol-8 in the cytosol. fumarate reductase complex (i.e. FRD, involved in anaerobic respiration, repressed in aerobic respiration) (EC 1.3.5.1), encoded by HFBJIN_04425.
- Fumarate + 2-Demethylmenaquinol 8 -> Succinate + 2-Demethylmenaquinone 8 in the cytosol. fumarate reductase (EC 1.3.5.4), encoded by HFBJIN_04425 and (HFBJIN_10700 or HFBJIN_10705) and HFBJIN_19330 and HFBJIN_21305.
- Succinate + Ubiquinone-6 -> Fumarate + Ubiquinol-6 in the cytosol. Succinic dehydrogenase (EC 1.3.5.1), encoded by HFBJIN_04425.
- Fumarate [cytosol] + mql7 [extracellular space] <-> Succinate [cytosol] + Menaquinone 7 [extracellular space]. succinate dehydrogenase (menaquinol 7:0 proton) (EC 1.3.5.4), encoded by HFBJIN_04425 and (HFBJIN_10700 or HFBJIN_10705) and HFBJIN_19330 and HFBJIN_21305.
- Fumarate [cytosol] + methymenaquinol 7 [extracellular space] -> Succinate [cytosol] + methylmenaquinone 7 [extracellular space]. succinate dehydrogenase (methylmenaquinol 7: 0proton) (EC 1.3.5.4), encoded by HFBJIN_04425 and (HFBJIN_10700 or HFBJIN_10705) and HFBJIN_19330 and HFBJIN_21305.